EMBL GEMs Acinetobacter guillouiae NIPH 991, a genome-scale metabolic model of Acinetobacter guillouiae NIPH 991: subsystems with one or two reactions
The model file names no subsystems; reactions are grouped by the subsystem or pathway that their identifiers have in BiGG, VMH, KEGG or MetaCyc, so a group may be only a fragment of its pathway.

Benzoate degradation
- CoA + 3-Oxoadipyl-CoA => Acetyl-CoA + Succinyl-CoA in the cytosol. 3-oxoadipyl-CoA thiolase (EC 2.3.1.174), encoded by WP_004817280.1 or WP_004820435.1.

Urea cycle and metabolism of amino groups
- 4-Aminobutanal + H2O + NADP+ => 4-Aminobutanoate + 2 H+ + NADPH in the cytosol. 4-Aminobutyraldehyde:NAD+ oxidoreductase (EC 1.2.1.3), encoded by exaC.

Aminosugars metabolism
- N-Acetyl-D-glucosamine 6-phosphate <=> N-Acetyl-D-glucosamine 1-phosphate in the cytosol. Phosphoacetylglucosamine mutase (EC 5.4.2.3), no gene assigned.

Pyruvate Met
- Acetyl phosphate + H2O => Acetate + H+ + Phosphate in the cytosol. Acylphosphatase (2) (EC 3.6.1.7), encoded by WP_004822353.1.

IMP Biosynthesis
- 5-amino-1-(5-phospho-D-ribosyl)imidazole + CO2 <=> 5-amino-1-(5-phospho-D-ribosyl)imidazole-4-carboxylate + H+ in the cytosol. Phosphoribosylaminoimidazole carboxylase (EC 4.1.1.21), encoded by purE and WP_004718994.1.

TCA cycle
- NAD+ + Dihydrolipoamide => H+ + NADH + Lipoamide in the cytosol. Pyruvate dehydrogenase (dihydrolipoamide dehydrogenase) reversible (EC 1.8.1.4), encoded by lpdA or WP_004818853.1 or WP_004823424.1.
- 2-Oxoglutarate + H+ + Lipoamide <=> CO2 + S Succinyldihydrolipoamide in the cytosol. Oxoglutarate dehydrogenase (lipoamide) (EC 1.2.4.2), encoded by WP_004717282.1.

Glycerolipid metabolism
- D-Glyceraldehyde + H+ + NADPH => Glycerol + NADP+ in the cytosol. Alcohol dehydrogenase  glycerol  NADP (EC 1.1.1.72), encoded by WP_004821826.1 or WP_004823119.1.
- D-Glyceraldehyde + H2O + NAD+ => (R)-Glycerate + 2 H+ + NADH in the cytosol. D-Glyceraldehyde dehydrogenase (EC 1.2.1.3), encoded by exaC or WP_004822874.1.

Redox Metabolism
- Formaldehyde + H2O + NAD+ => Formate + 2 H+ + NADH in the cytosol. Aldehyde dehydrogenase  formaldehyde  NAD (EC 1.2.1.46), encoded by WP_004818254.1 or WP_004822874.1.
- Nitric oxide + Superoxide anion => Nitrate in the cytosol. NO, no gene assigned.

Alanine, aspartate and glutamate metabolism
- L-Aspartate + H+ => L-Alanine + CO2 in the cytosol. Aspartate 4-decarboxylase (EC 4.1.1.12), encoded by WP_004817271.1.

Glycine, serine and threonine metabolism
- Betaine aldehyde + H2O + NAD+ => Glycine betaine + 2 H+ + NADH in the cytosol. Betaine-aldehyde dehydrogenase (EC 1.2.1.8), encoded by WP_004817248.1 or WP_004823433.1 or WP_004823450.1.
- L-Serine => H+ + Pyruvate + Ammonia in the cytosol. SER AL (EC 4.3.1.19), encoded by WP_004821288.1.

Alternate Carbon and Nitrogen source, Amines and Polyamines Metabolism
- Betaine aldehyde + H2O + NADP+ => Glycine betaine + 2 H+ + NADPH in the cytosol. Betaine-aldehyde dehydrogenase (EC 1.2.1.8), encoded by WP_004817248.1 or WP_004823433.1.
- H2O + Choline sulfate => Choline + H+ + Sulfate in the cytosol. CHOLINE-SULFATASE-RXN (EC 3.1.6.6), encoded by WP_004820514.1.

Other Amino Acid Metabolism
- Choline + NAD+ => Betaine aldehyde + H+ + NADH in the cytosol. Choline dehydrogenase (EC 1.1.1.1), encoded by betA or WP_004816604.1 or WP_004822913.1.
- D-Alanine + H2O + O2 => Hydrogen peroxide + Ammonium + Pyruvate in the cytosol. D amino acid oxidase (EC 1.4.3.3), encoded by WP_004819346.1.

Transport, ABC system
- ATP [cytosol] + H2O [cytosol] + Choline sulfate [periplasm] => ADP [cytosol] + H+ [cytosol] + Phosphate [cytosol] + Choline sulfate [cytosol]. Choline sulfate ABC transporter, no gene assigned.

Purine metabolism
- ATP + Deoxyadenosine => ADP + DAMP + H+ in the cytosol. Deoxyadenosine kinase (EC 2.7.1.76), no gene assigned.
- ATP + Deoxyguanosine => ADP + DGMP + H+ in the cytosol. Deoxyguanosine kinase (EC 2.7.1.113, 2.7.1.145, 2.7.1.74), no gene assigned.

Phenylacetyl-CoA pathway
- CoA + 2 H2O + 1,2-Dihydroxy-1,2-dihydrophenylacetyl-CoA => (3S)-3-Hydroxyadipyl-CoA + Acetyl-CoA + H+ + H2 in the cytosol. 1,2-Dihydroxy-1,2-dihydrophenylacetyl-CoA Hydratase/Isomerase/Ketothiolase complex, encoded by (WP_004817280.1 and WP_004817284.1 and WP_004817297.1) or (WP_004817284.1 and WP_004817297.1 and WP_004820435.1).

Riboflavin metabolism
- GTP + 3 H2O => Formate + 2 H+ + Diphosphate + 2 5 Diamino 6 hydroxy 4 5 phosphoribosylamino pyrimidine in the cytosol. GTP cyclohydrolase II, encoded by ribBA or ribA.
- H+ + H2O + 2 5 Diamino 6 hydroxy 4 5 phosphoribosylamino pyrimidine => 5-Amino-6-(5'-phosphoribosylamino)uracil + Ammonium in the cytosol. Diaminohydroxyphosphoribosylaminopyrimidine deaminase, encoded by WP_004816555.1.

Tetrahydrobiopterin
- H+ + NADH + 6,7-Dihydrobiopterin => NAD+ + Tetrahydrobiopterin in the cytosol. 6,7-dihydropteridine reductase (EC 1.5.1.34), encoded by nfsB.

Valine, leucine and isoleucine degradation
- H2O + 2-Methylprop-2-enoyl-CoA => (S)-3-Hydroxyisobutyryl-CoA in the cytosol. 3-hydroxyacyl-CoA dehydratase (3-hydroxyisobutyryl-CoA) (mitochondria) (EC 4.2.1.17), no gene assigned.

Methane metabolism
- Formate + NAD+ => CO2 + NADH in the cytosol. Formate dehydrogenase (EC 1.2.1.2), encoded by WP_004820366.1 and WP_004820368.1.

Energy Metabolism
- 2 Fe3+ [extracellular space] + Ubiquinol [cytosol] => 2 Fe2+ [extracellular space] + 2 H+ [extracellular space] + Ubiquinone [cytosol]. Quinon:iron(III) oxidoreductase, no gene assigned.

Membrane bioenergetics
- FMN + H+ + NADPH => NADP+ + Flavin mononucleotide reduced in the cytosol. FMN reductase  NADPH dependent, no gene assigned.

Central Metabolism
- FAD + Glycerol 3-phosphate => Dihydroxyacetone phosphate + FADH2 in the cytosol. Glycerol-3-phosphate dehydrogenase (FAD) (EC 1.1.99.5), encoded by WP_004819658.1.
- Acetoacetate + Succinyl-CoA => Acetoacetyl-CoA + Succinate in the cytosol. 3-oxoacid CoA-transferase (Succinyl-CoA: acetoacetate) (EC 2.8.3.5), encoded by AS4_RS08050 or AS4_RS08045 or (AS4_RS08050 and AS4_RS08045).

Galactose metabolism
- H2O + Tryptophanyl-beta-D-glucuronide => D-Glucuronate + H+ + L-Tryptophan in the cytosol. Beta-glucuronidase (tryptophanyl), no gene assigned.
- L-Tryptophan + UDP-D-glucuronate <=> UDP + Tryptophanyl-beta-D-glucuronide in the cytosol. Glucuronosyltransferase (tryptophanyl), no gene assigned.

Glyoxylate Metabolism
- ATP + (R)-Glycerate => 3-Phospho-D-glycerate + ADP + H+ in the cytosol. Glycerate kinase (EC 2.7.1.31), encoded by WP_004818824.1.

Calvin cycle/Pentose phosphate pathway
- (R)-S-Lactoylglutathione <=> Reduced glutathione + Methylglyoxal in the cytosol. Glyoxalase I; Ni-dependent (EC 4.4.1.5), encoded by WP_004820725.1.

Glutathione metabolism
- 2 Reduced glutathione + Hydrogen peroxide => Oxidized glutathione + 2 H2O in the cytosol. Glutathione peridoxase (EC 1.11.1.9), encoded by WP_004720960.1 or WP_004723411.1.

Channel-type facilitator
- Potassium [cytosol] + H+ [extracellular space] => H+ [cytosol] + Potassium [extracellular space]. Potassium transport out via proton antiport, encoded by AS4_RS19935 or AS4_RS19950 or WP_004816691.1 or WP_004816694.1 or AS4_RS19955.
- Nitrite [cytosol] => Nitrite [extracellular space]. Nitrite transport, extracellular, encoded by WP_004820116.1.

Nucleotide Metabolism
- H+ + H2O + 5-Methylcytosine <=> Ammonium + Thymine in the cytosol. 5-Methylcytosine aminohydrolase (EC 3.5.4.1), encoded by WP_004821247.1.

Polyprenyl Metabolism
- 2-C-methyl-D-erythritol 2,4-cyclodiphosphate + H+ => 1-hydroxy-2-methyl-2-(E)-butenyl 4-diphosphate + H2O in the cytosol. 2C-methyl-D-erythritol 2,4 cyclodiphosphate dehydratase, encoded by ispG.

Photosynthesis
- H+ + NADPH + 0.5 O2 => H2O + NADP+ in the cytosol. Mehler reaction (EC 1.6.3.2), encoded by WP_035371150.1.

1 2 Propanediol Catabolism
- CoA + NAD+ + Propanal <=> H+ + NADH + Propanoyl-CoA in the cytosol. Methylmalonate-semialdehyde dehydrogenase (propanol) (EC 1.2.1.87), encoded by WP_004819242.1.

Inositol Metabolism
- CoA + Malonate semialdehyde + NAD+ => Acetyl-CoA + CO2 + NADH in the cytosol. Methylmalonate-semialdehyde dehydrogenase (malonic semialdehyde) (EC 1.2.1.27), encoded by WP_004819242.1.

Starch and sucrose metabolism
- Maltose + Phosphate => D-Glucose + Beta D Glucose 1 phosphate in the cytosol. Maltose phosphorylase (EC 2.4.1.8), no gene assigned.

Other
- H+ + Ammonia <=> Ammonium in the cytosol. Ammomnium proton dissociation, spontaneous (no gene).

Biomass and maintenance functions
- ATP + H2O => ADP + H+ + Phosphate in the cytosol. Nucleoside-triphosphatase (ATP) (EC 3.6.4.9), encoded by dnaK or rsgA or ftsH.
- ATP + H2O => ADP + H+ + Phosphate in the cytosol. ATP maintenance requirement (EC 3.6.1.15, 3.6.1.3, 3.6.1.5), spontaneous (no gene).

Nitrite metabolism
- Nitrate + Reduced thioredoxin => H2O + Nitrite + Oxidized thioredoxin in the cytosol. NTRARz, encoded by ahpC.

Amino Acid Metabolism
- N2-Acetyl-L-ornithine + L-Glutamate <=> N-Acetyl-L-glutamate + Ornithine in the cytosol. Ornithine transacetylase (EC 2.3.1.35), encoded by WP_004817735.1.
- L-Homoserine + O-Phospho-L-serine => O-Phospho-L-homoserine + L-Serine in the cytosol. Phosphoserine:homoserine phosphotransferase, encoded by WP_004822120.1.

Gluconeogenesis
- H+ + Pyruvate + Lipoamide => CO2 + S-Acetyldihydrolipoamide in the cytosol. Pyruvate dehydrogenase (lipoamide) (EC 1.2.4.1), encoded by WP_004818397.1 or WP_004823424.1.
- CoA + S-Acetyldihydrolipoamide <=> Acetyl-CoA + Dihydrolipoamide in the cytosol. Pyruvate dehydrogenase (dihydrolipoamide) reversible (EC 2.3.1.12), encoded by WP_004818401.1.

Phenylalanine metabolism
- H2 + O2 + Phenylacetyl-CoA => 1,2-Dihydroxy-1,2-dihydrophenylacetyl-CoA in the cytosol. Phenylacetyl-CoA oxygenase/reductase, encoded by WP_004817289.1 and WP_004817290.1 and WP_004817293.1 and WP_004817294.1 and WP_004817296.1.

Homogentisate Pathway
- O2 + L-Phenylalanine + Tetrahydrobiopterin => H2O + L-Tyrosine + 6,7-Dihydrobiopterin in the cytosol. L-Phenylalanine,tetrahydrobiopterin:oxygen oxidoreductase (4-hydroxylating) Phenylalanine, tyrosine and tryptophan biosynthesis EC:1.14.16.1, no gene assigned.

Respiration
- ATP + Diphosphate => ADP + Inorganic triphosphate in the cytosol. Polyphosphate kinase, encoded by WP_004816709.1 or ppk1.
- ATP + Phosphate => ADP + Diphosphate in the cytosol. Polyphosphate kinase, encoded by WP_004816709.1.

Vitamin B6 metabolism
- O2 + Pyridoxine => Hydrogen peroxide + Pyridoxal in the cytosol. Pyridoxine oxidase (EC 1.4.3.5), encoded by WP_004818405.1.

Pyridoxine Metabolism
- 2 Hydrogen peroxide + Pyridoxamine => 2 H2O + Ammonium + 0.5 O2 + Pyridoxal in the cytosol. Pyridoxal oxidase (EC 1.4.3.5), encoded by WP_004818405.1.

Amino acids and related molecules
- H2O + S-Ribosyl-L-homocysteine => L-Homocysteine + D-Ribose in the cytosol. 5 deoxyribos 5 ylhomocysteinase (EC 4.4.1.21), no gene assigned.

Fructose and mannose metabolism
- NAD+ + D-Sorbitol => D-Fructose + H+ + NADH in the cytosol. D sorbitol dehydrogenase  D fructose producing (EC 1.1.1.15), encoded by WP_004820502.1.

Secondary transporters
- H+ [extracellular space] + D-Sorbitol [extracellular space] => H+ [cytosol] + D-Sorbitol [cytosol]. D sorbitol transport in via proton symport, no gene assigned.

Oxidoreduction of electron transfer metabolites
- H+ + NADPH + Succinyl-CoA <=> CoA + NADP+ + Succinic semialdehyde in the cytosol. Succinyl-coA reductase (NADPH) (EC 1.2.1.76), encoded by WP_004822858.1.

Cofactor and Prosthetic Group Metabolism
- Hydrogen peroxide + Reduced thioredoxin => 2 H2O + Oxidized thioredoxin in the cytosol. Hydrogen peroxide reductase (thioredoxin) (EC 1.11.1.16), encoded by WP_004723411.1 or (trxA and WP_004817799.1) or (WP_004817799.1 and WP_004818833.1) or (WP_004817799.1 and WP_004821958.1).

Thiamine metabolism
- H2O + Thiamin => 4-Amino-5-hydroxymethyl-2-methylpyrimidine + 4-Methyl-5-(2-hydroxyethyl)-thiazole + H+ in the cytosol. Thiaminase (EC 3.5.99.2), encoded by tenA.

Tryptophan metabolism
- 2-Oxoglutarate + L-Tryptophan <=> L-Glutamate + Indolepyruvate in the cytosol. Tryptophan transaminase (EC 2.6.1.27), encoded by WP_004821001.1 or WP_004821490.1 or WP_004823400.1 or WP_004823444.1.

UREA CYCLE
- 2 H+ + H2O + Urea => CO2 + 2 Ammonium in the cytosol. Urease (EC 3.5.1.5), encoded by ureG and ureA and WP_004821679.1 and WP_004821682.1 and WP_004821685.1 and WP_004821688.1 and WP_004821691.1.